Model Exported from COBRA Toolbox (emilpaulitz/PCM): Water-water cycle
Organism: an organism or community that the file does not name
7 reactions and 60 genes.

1. superoxide:superoxide oxidoreductase (R00275), EC 1.15.1.1
   2 H+, proton + 2 Superoxide <-> O2, oxygen + Hydrogen peroxide  (chloroplast)
   Genes: Lj0g3v0062359.1

2. Mehler reaction, oxygen reduction from PSI (O2redPSI_h), EC 1.97.1.12
   O2, oxygen + Reduced ferredoxin -> Oxidized ferredoxin + Superoxide  (chloroplast)
   Genes: ((Lj0g3v0054159.1 or Lj3g3v0290200.1 or lcl_NC_002694.1_prot_NP_084789.1_12) and lcl_NC_002694.1_prot_NP_084788.1_11 and lcl_NC_002694.1_prot_NP_084808.1_31 and lcl_NC_002694.1_prot_NP_084818.1_41 and (Lj0g3v0050879.1 or Ljchlorog3v0013320.1 or lcl_NC_002694.1_prot_NP_084846.1_70) and At1g03130 and At1g08380 and Lj0g3v0074359.1 and At1g31330 and Lj0g3v0300899.1 and At1g55670 and Lj0g3v0308159.1 and At2g46820 and Lj4g3v3116180.1 and At5g64040) or ((Lj0g3v0054159.1 or Lj3g3v0290200.1 or lcl_NC_002694.1_prot_NP_084789.1_12) and lcl_NC_002694.1_prot_NP_084788.1_11 and lcl_NC_002694.1_prot_NP_084808.1_31 and lcl_NC_002694.1_prot_NP_084818.1_41 and (Lj0g3v0050879.1 or Ljchlorog3v0013320.1 or lcl_NC_002694.1_prot_NP_084846.1_70) and At1g03130 and At1g08380 and Lj0g3v0074359.1 and At1g31330 and At1g55670 and Lj0g3v0308159.1 and At2g46820 and At3g16140 and Lj4g3v3116180.1 and At5g64040) or ((Lj0g3v0054159.1 or Lj3g3v0290200.1 or lcl_NC_002694.1_prot_NP_084789.1_12) and lcl_NC_002694.1_prot_NP_084788.1_11 and lcl_NC_002694.1_prot_NP_084808.1_31 and lcl_NC_002694.1_prot_NP_084818.1_41 and (Lj0g3v0050879.1 or Ljchlorog3v0013320.1 or lcl_NC_002694.1_prot_NP_084846.1_70) and At1g03130 and At1g08380 and Lj0g3v0074359.1 and At1g31330 and Lj0g3v0300899.1 and At1g55670 and At2g46820 and Lj4g3v3116180.1 and Lj0g3v0308159.1 and At5g64040) or ((Lj0g3v0054159.1 or Lj3g3v0290200.1 or lcl_NC_002694.1_prot_NP_084789.1_12) and lcl_NC_002694.1_prot_NP_084788.1_11 and lcl_NC_002694.1_prot_NP_084808.1_31 and lcl_NC_002694.1_prot_NP_084818.1_41 and (Lj0g3v0050879.1 or Ljchlorog3v0013320.1 or lcl_NC_002694.1_prot_NP_084846.1_70) and At1g08380 and Lj0g3v0074359.1 and At1g31330 and Lj0g3v0300899.1 and At1g55670 and Lj0g3v0308159.1 and At2g46820 and At4g02770 and Lj4g3v3116180.1 and At5g64040) or ((Lj0g3v0054159.1 or Lj3g3v0290200.1 or lcl_NC_002694.1_prot_NP_084789.1_12) and lcl_NC_002694.1_prot_NP_084788.1_11 and lcl_NC_002694.1_prot_NP_084808.1_31 and lcl_NC_002694.1_prot_NP_084818.1_41 and (Lj0g3v0050879.1 or Ljchlorog3v0013320.1 or lcl_NC_002694.1_prot_NP_084846.1_70) and At1g03130 and At1g08380 and Lj0g3v0074359.1 and At1g31330 and At1g55670 and At2g46820 and At3g16140 and Lj4g3v3116180.1 and Lj0g3v0308159.1 and At5g64040) or ((Lj0g3v0054159.1 or Lj3g3v0290200.1 or lcl_NC_002694.1_prot_NP_084789.1_12) and lcl_NC_002694.1_prot_NP_084788.1_11 and lcl_NC_002694.1_prot_NP_084808.1_31 and lcl_NC_002694.1_prot_NP_084818.1_41 and (Lj0g3v0050879.1 or Ljchlorog3v0013320.1 or lcl_NC_002694.1_prot_NP_084846.1_70) and At1g08380 and Lj0g3v0074359.1 and At1g31330 and At1g55670 and Lj0g3v0308159.1 and At2g46820 and At3g16140 and At4g02770 and Lj4g3v3116180.1 and At5g64040) or ((Lj0g3v0054159.1 or Lj3g3v0290200.1 or lcl_NC_002694.1_prot_NP_084789.1_12) and lcl_NC_002694.1_prot_NP_084788.1_11 and lcl_NC_002694.1_prot_NP_084808.1_31 and lcl_NC_002694.1_prot_NP_084818.1_41 and (Lj0g3v0050879.1 or Ljchlorog3v0013320.1 or lcl_NC_002694.1_prot_NP_084846.1_70) and At1g08380 and Lj0g3v0074359.1 and At1g31330 and Lj0g3v0300899.1 and At1g55670 and At2g46820 and At4g02770 and Lj4g3v3116180.1 and Lj0g3v0308159.1 and At5g64040) or ((Lj0g3v0054159.1 or Lj3g3v0290200.1 or lcl_NC_002694.1_prot_NP_084789.1_12) and lcl_NC_002694.1_prot_NP_084788.1_11 and lcl_NC_002694.1_prot_NP_084808.1_31 and lcl_NC_002694.1_prot_NP_084818.1_41 and (Lj0g3v0050879.1 or Ljchlorog3v0013320.1 or lcl_NC_002694.1_prot_NP_084846.1_70) and At1g08380 and Lj0g3v0074359.1 and At1g31330 and At1g55670 and At2g46820 and At3g16140 and At4g02770 and Lj4g3v3116180.1 and Lj0g3v0308159.1 and At5g64040)

3. photosystem I (PSI_h), EC 1.97.1.12
   Oxidized ferredoxin + Photon + Reduced plastocyanin -> Reduced ferredoxin + Oxidized plastocyanin  (chloroplast)
   Genes: ((Lj0g3v0054159.1 or Lj3g3v0290200.1 or lcl_NC_002694.1_prot_NP_084789.1_12) and lcl_NC_002694.1_prot_NP_084788.1_11 and lcl_NC_002694.1_prot_NP_084808.1_31 and lcl_NC_002694.1_prot_NP_084818.1_41 and (Lj0g3v0050879.1 or Ljchlorog3v0013320.1 or lcl_NC_002694.1_prot_NP_084846.1_70) and At1g03130 and At1g08380 and Lj0g3v0074359.1 and At1g31330 and Lj0g3v0300899.1 and At1g55670 and Lj0g3v0308159.1 and At2g46820 and Lj4g3v3116180.1 and At5g64040) or ((Lj0g3v0054159.1 or Lj3g3v0290200.1 or lcl_NC_002694.1_prot_NP_084789.1_12) and lcl_NC_002694.1_prot_NP_084788.1_11 and lcl_NC_002694.1_prot_NP_084808.1_31 and lcl_NC_002694.1_prot_NP_084818.1_41 and (Lj0g3v0050879.1 or Ljchlorog3v0013320.1 or lcl_NC_002694.1_prot_NP_084846.1_70) and At1g03130 and At1g08380 and Lj0g3v0074359.1 and At1g31330 and At1g55670 and Lj0g3v0308159.1 and At2g46820 and At3g16140 and Lj4g3v3116180.1 and At5g64040) or ((Lj0g3v0054159.1 or Lj3g3v0290200.1 or lcl_NC_002694.1_prot_NP_084789.1_12) and lcl_NC_002694.1_prot_NP_084788.1_11 and lcl_NC_002694.1_prot_NP_084808.1_31 and lcl_NC_002694.1_prot_NP_084818.1_41 and (Lj0g3v0050879.1 or Ljchlorog3v0013320.1 or lcl_NC_002694.1_prot_NP_084846.1_70) and At1g03130 and At1g08380 and Lj0g3v0074359.1 and At1g31330 and Lj0g3v0300899.1 and At1g55670 and At2g46820 and Lj4g3v3116180.1 and Lj0g3v0308159.1 and At5g64040) or ((Lj0g3v0054159.1 or Lj3g3v0290200.1 or lcl_NC_002694.1_prot_NP_084789.1_12) and lcl_NC_002694.1_prot_NP_084788.1_11 and lcl_NC_002694.1_prot_NP_084808.1_31 and lcl_NC_002694.1_prot_NP_084818.1_41 and (Lj0g3v0050879.1 or Ljchlorog3v0013320.1 or lcl_NC_002694.1_prot_NP_084846.1_70) and At1g08380 and Lj0g3v0074359.1 and At1g31330 and Lj0g3v0300899.1 and At1g55670 and Lj0g3v0308159.1 and At2g46820 and At4g02770 and Lj4g3v3116180.1 and At5g64040) or ((Lj0g3v0054159.1 or Lj3g3v0290200.1 or lcl_NC_002694.1_prot_NP_084789.1_12) and lcl_NC_002694.1_prot_NP_084788.1_11 and lcl_NC_002694.1_prot_NP_084808.1_31 and lcl_NC_002694.1_prot_NP_084818.1_41 and (Lj0g3v0050879.1 or Ljchlorog3v0013320.1 or lcl_NC_002694.1_prot_NP_084846.1_70) and At1g03130 and At1g08380 and Lj0g3v0074359.1 and At1g31330 and At1g55670 and At2g46820 and At3g16140 and Lj4g3v3116180.1 and Lj0g3v0308159.1 and At5g64040) or ((Lj0g3v0054159.1 or Lj3g3v0290200.1 or lcl_NC_002694.1_prot_NP_084789.1_12) and lcl_NC_002694.1_prot_NP_084788.1_11 and lcl_NC_002694.1_prot_NP_084808.1_31 and lcl_NC_002694.1_prot_NP_084818.1_41 and (Lj0g3v0050879.1 or Ljchlorog3v0013320.1 or lcl_NC_002694.1_prot_NP_084846.1_70) and At1g08380 and Lj0g3v0074359.1 and At1g31330 and At1g55670 and Lj0g3v0308159.1 and At2g46820 and At3g16140 and At4g02770 and Lj4g3v3116180.1 and At5g64040) or ((Lj0g3v0054159.1 or Lj3g3v0290200.1 or lcl_NC_002694.1_prot_NP_084789.1_12) and lcl_NC_002694.1_prot_NP_084788.1_11 and lcl_NC_002694.1_prot_NP_084808.1_31 and lcl_NC_002694.1_prot_NP_084818.1_41 and (Lj0g3v0050879.1 or Ljchlorog3v0013320.1 or lcl_NC_002694.1_prot_NP_084846.1_70) and At1g08380 and Lj0g3v0074359.1 and At1g31330 and Lj0g3v0300899.1 and At1g55670 and At2g46820 and At4g02770 and Lj4g3v3116180.1 and Lj0g3v0308159.1 and At5g64040) or ((Lj0g3v0054159.1 or Lj3g3v0290200.1 or lcl_NC_002694.1_prot_NP_084789.1_12) and lcl_NC_002694.1_prot_NP_084788.1_11 and lcl_NC_002694.1_prot_NP_084808.1_31 and lcl_NC_002694.1_prot_NP_084818.1_41 and (Lj0g3v0050879.1 or Ljchlorog3v0013320.1 or lcl_NC_002694.1_prot_NP_084846.1_70) and At1g08380 and Lj0g3v0074359.1 and At1g31330 and At1g55670 and At2g46820 and At3g16140 and At4g02770 and Lj4g3v3116180.1 and Lj0g3v0308159.1 and At5g64040)
   KEGG R09542

4. L-ascorbate:hydrogen-peroxide oxidoreductase (R00644), EC 1.11.1.11
   Hydrogen peroxide + Ascorbate -> 2 H2O, water + Dehydroascorbate  (chloroplast)
   Genes: Lj1g3v0839140.1 or Lj1g3v0839140.2

5. photosystem II (PSII_h), EC 1.10.3.9
   2 H2O, water [chloroplast] + 4 H+, proton [chloroplast] + 4 Photon [chloroplast] + 2 Plastoquinone-9 [chloroplast] -> O2, oxygen [chloroplast] + 2 Plastoquinol-9 [chloroplast] + 4 H+, proton [thylakoidLumen]
   Genes: ((Lj0g3v0050739.1 or Lj0g3v0104129.1 or Lj2g3v1169930.1 or Ljchlorog3v0000020.1 or lcl_NC_002694.1_prot_NP_084778.1_1) and AtCg00070 and lcl_NC_002694.1_prot_NP_084804.1_27 and (Lj0g3v0053959.1 or Ljchlorog3v0000320.1 or lcl_NC_002694.1_prot_NP_084794.1_17) and (Lj0g3v0054059.1 or Ljchlorog3v0000250.1 or lcl_NC_002694.1_prot_NP_084793.1_16) and lcl_NC_002694.1_prot_NP_084792.1_15 and lcl_NC_002694.1_prot_NP_084791.1_14 and lcl_NC_002694.1_prot_NP_084812.1_35 and lcl_NC_002694.1_prot_NP_084813.1_36 and lcl_NC_002694.1_prot_NP_084814.1_37 and lcl_NC_002694.1_prot_NP_084815.1_38 and (Ljchlorog3v0010730.1 or lcl_NC_002694.1_prot_NP_084823.1_47) and lcl_NC_002694.1_prot_NP_084824.1_48 and lcl_NC_002694.1_prot_NP_084825.1_49 and (Ljchlorog3v0010750.1 or lcl_NC_002694.1_prot_NP_084826.1_50) and At1g06680 and At1g44575 and At1g67740 and At1g79040 and At2g06520 and At2g30570 and At3g21055 and At3g50820 and At4g05180) or ((Lj0g3v0050739.1 or Lj0g3v0104129.1 or Lj2g3v1169930.1 or Ljchlorog3v0000020.1 or lcl_NC_002694.1_prot_NP_084778.1_1) and AtCg00070 and lcl_NC_002694.1_prot_NP_084804.1_27 and (Lj0g3v0053959.1 or Ljchlorog3v0000320.1 or lcl_NC_002694.1_prot_NP_084794.1_17) and (Lj0g3v0054059.1 or Ljchlorog3v0000250.1 or lcl_NC_002694.1_prot_NP_084793.1_16) and lcl_NC_002694.1_prot_NP_084792.1_15 and lcl_NC_002694.1_prot_NP_084791.1_14 and lcl_NC_002694.1_prot_NP_084812.1_35 and lcl_NC_002694.1_prot_NP_084813.1_36 and lcl_NC_002694.1_prot_NP_084814.1_37 and lcl_NC_002694.1_prot_NP_084815.1_38 and (Ljchlorog3v0010730.1 or lcl_NC_002694.1_prot_NP_084823.1_47) and lcl_NC_002694.1_prot_NP_084824.1_48 and lcl_NC_002694.1_prot_NP_084825.1_49 and (Ljchlorog3v0010750.1 or lcl_NC_002694.1_prot_NP_084826.1_50) and At1g06680 and At1g44575 and At1g67740 and At1g79040 and At2g06520 and At2g30570 and At3g21055 and At3g50820 and At4g21280) or ((Lj0g3v0050739.1 or Lj0g3v0104129.1 or Lj2g3v1169930.1 or Ljchlorog3v0000020.1 or lcl_NC_002694.1_prot_NP_084778.1_1) and AtCg00070 and lcl_NC_002694.1_prot_NP_084804.1_27 and (Lj0g3v0053959.1 or Ljchlorog3v0000320.1 or lcl_NC_002694.1_prot_NP_084794.1_17) and (Lj0g3v0054059.1 or Ljchlorog3v0000250.1 or lcl_NC_002694.1_prot_NP_084793.1_16) and lcl_NC_002694.1_prot_NP_084792.1_15 and lcl_NC_002694.1_prot_NP_084791.1_14 and lcl_NC_002694.1_prot_NP_084812.1_35 and lcl_NC_002694.1_prot_NP_084813.1_36 and lcl_NC_002694.1_prot_NP_084814.1_37 and lcl_NC_002694.1_prot_NP_084815.1_38 and (Ljchlorog3v0010730.1 or lcl_NC_002694.1_prot_NP_084823.1_47) and lcl_NC_002694.1_prot_NP_084824.1_48 and lcl_NC_002694.1_prot_NP_084825.1_49 and (Ljchlorog3v0010750.1 or lcl_NC_002694.1_prot_NP_084826.1_50) and At1g06680 and At1g44575 and At1g67740 and At1g79040 and At2g06520 and At2g30570 and At3g21055 and At4g05180 and At5g66570) or ((Lj0g3v0050739.1 or Lj0g3v0104129.1 or Lj2g3v1169930.1 or Ljchlorog3v0000020.1 or lcl_NC_002694.1_prot_NP_084778.1_1) and AtCg00070 and lcl_NC_002694.1_prot_NP_084804.1_27 and (Lj0g3v0053959.1 or Ljchlorog3v0000320.1 or lcl_NC_002694.1_prot_NP_084794.1_17) and (Lj0g3v0054059.1 or Ljchlorog3v0000250.1 or lcl_NC_002694.1_prot_NP_084793.1_16) and lcl_NC_002694.1_prot_NP_084792.1_15 and lcl_NC_002694.1_prot_NP_084791.1_14 and lcl_NC_002694.1_prot_NP_084812.1_35 and lcl_NC_002694.1_prot_NP_084813.1_36 and lcl_NC_002694.1_prot_NP_084814.1_37 and lcl_NC_002694.1_prot_NP_084815.1_38 and (Ljchlorog3v0010730.1 or lcl_NC_002694.1_prot_NP_084823.1_47) and lcl_NC_002694.1_prot_NP_084824.1_48 and lcl_NC_002694.1_prot_NP_084825.1_49 and (Ljchlorog3v0010750.1 or lcl_NC_002694.1_prot_NP_084826.1_50) and At1g06680 and At1g44575 and At1g67740 and At1g79040 and At2g06520 and At2g30570 and At3g21055 and At4g21280 and At5g66570)
   KEGG R09503

6. rxn02280 (R03186), EC 1.11.1.11
   2 Monodehydroascorbate <-> Ascorbate + Dehydroascorbate  (chloroplast)
   Genes: Lj1g3v0839140.1 or Lj1g3v0839140.2

7. L-ascorbate peroxidase (R09540), EC 1.11.1.11
   Hydrogen peroxide + 2 Ascorbate -> 2 H2O, water + 2 Monodehydroascorbate  (chloroplast)
   Genes: Lj1g3v0839140.1 or Lj1g3v0839140.2

Genes: Lj0g3v0062359.1, Lj1g3v0839140.1, Lj1g3v0839140.2, Lj0g3v0054159.1, Lj3g3v0290200.1, lcl_NC_002694.1_prot_NP_084789.1_12, lcl_NC_002694.1_prot_NP_084788.1_11, lcl_NC_002694.1_prot_NP_084808.1_31, lcl_NC_002694.1_prot_NP_084818.1_41, Lj0g3v0050879.1, Ljchlorog3v0013320.1, lcl_NC_002694.1_prot_NP_084846.1_70, At1g03130, At1g08380, Lj0g3v0074359.1, At1g31330, Lj0g3v0300899.1, At1g55670, Lj0g3v0308159.1, At2g46820, Lj4g3v3116180.1, At5g64040, At3g16140, At4g02770, Lj0g3v0050739.1, Lj0g3v0104129.1, Lj2g3v1169930.1, Ljchlorog3v0000020.1, lcl_NC_002694.1_prot_NP_084778.1_1, AtCg00070, lcl_NC_002694.1_prot_NP_084804.1_27, Lj0g3v0053959.1, Ljchlorog3v0000320.1, lcl_NC_002694.1_prot_NP_084794.1_17, Lj0g3v0054059.1, Ljchlorog3v0000250.1, lcl_NC_002694.1_prot_NP_084793.1_16, lcl_NC_002694.1_prot_NP_084792.1_15, lcl_NC_002694.1_prot_NP_084791.1_14, lcl_NC_002694.1_prot_NP_084812.1_35, lcl_NC_002694.1_prot_NP_084813.1_36, lcl_NC_002694.1_prot_NP_084814.1_37, lcl_NC_002694.1_prot_NP_084815.1_38, Ljchlorog3v0010730.1, lcl_NC_002694.1_prot_NP_084823.1_47, lcl_NC_002694.1_prot_NP_084824.1_48, lcl_NC_002694.1_prot_NP_084825.1_49, Ljchlorog3v0010750.1, lcl_NC_002694.1_prot_NP_084826.1_50, At1g06680, At1g44575, At1g67740, At1g79040, At2g06520, At2g30570, At3g21055, At3g50820, At4g05180, At4g21280, At5g66570